Flourene degradation in an organism or community that the file does not name
Subsystem of iAN840m (opencobra/cobratoolbox), a genome-scale metabolic model of an organism or community that the file does not name. It holds 3 reactions and 2 genes.

- 3 2 Hydroxyphenyl propanoate + ATP_C10H12N5O13P3 + CoA + FAD + 2 H2O_H2O + NAD+ ⇌ Acetyl CoA + AMP_C10H12N5O7P + FADH2 + 2 H_H + Nicotinamide adenine dinucleotide reduced + Diphosphate_HO7P2 + Salicylic acid in the cytosol. beta_oxidation, no gene assigned.
- 4 Oxalocrotonate + H2O_H2O + H_H → 4 Hydroxy 2 oxopentanoate + CO2_CO2 in the cytosol. 4 Oxalocrotonate decarboxylase (EC 4.1.1.-), encoded by (mhpD2) or (ysuJ).
- 2 Hydroxymuconate ⇌ 4 Oxalocrotonate in the cytosol. 2 hydroxymuconate isomerase (EC 5.3.3.-), encoded by mhpD2.

Genes: mhpD2, ysuJ